Pathway: Lysine biosynthesis - Lysinibacillus sp. 2017
KEGG pathway lyz00300
Organism: Lysinibacillus sp. 2017 (Prokaryotes > Bacteria > Bacilli > Lysinibacillus)
Projected from a reference pathway through KEGG orthologs, so not all of it need apply to this organism.
Class: Metabolism > Amino acid metabolism

Lysine biosynthesis, DAP aminotransferase pathway, aspartate => lysine (module M00527, complete in this genome)
(1) L-Aspartate => 4-Phospho-L-aspartate. ATP + L-Aspartate <=> ADP + 4-Phospho-L-aspartate (R00480, EC 2.7.2.4). Catalysed by aspartate kinase: DCE79_06635.
(2) 4-Phospho-L-aspartate => L-Aspartate 4-semialdehyde. L-Aspartate 4-semialdehyde + Orthophosphate + NADP+ <=> 4-Phospho-L-aspartate + NADPH + H+ (R02291, EC 1.2.1.11). Catalysed by aspartate-semialdehyde dehydrogenase: DCE79_04670.
(3) L-Aspartate 4-semialdehyde => (2S,4S)-4-Hydroxy-2,3,4,5-tetrahydrodipicolinate. L-Aspartate 4-semialdehyde + Pyruvate <=> (2S,4S)-4-Hydroxy-2,3,4,5-tetrahydrodipicolinate + H2O (R10147, EC 4.3.3.7). Catalysed by 4-hydroxy-tetrahydrodipicolinate synthase: DCE79_04675.
(4) (2S,4S)-4-Hydroxy-2,3,4,5-tetrahydrodipicolinate => 2,3,4,5-Tetrahydrodipicolinate. 2,3,4,5-Tetrahydrodipicolinate + NAD+ + H2O <=> (2S,4S)-4-Hydroxy-2,3,4,5-tetrahydrodipicolinate + NADH + H+ (R04198, EC 1.17.1.8). Catalysed by 4-hydroxy-tetrahydrodipicolinate reductase: DCE79_06155. Alternatively: 2,3,4,5-Tetrahydrodipicolinate + NADP+ + H2O <=> (2S,4S)-4-Hydroxy-2,3,4,5-tetrahydrodipicolinate + NADPH + H+ (R04199, EC 1.17.1.8). Catalysed by 4-hydroxy-tetrahydrodipicolinate reductase: DCE79_06155.
(5) 2,3,4,5-Tetrahydrodipicolinate <=> LL-2,6-Diaminoheptanedioate. LL-2,6-Diaminoheptanedioate + 2-Oxoglutarate <=> 2,3,4,5-Tetrahydrodipicolinate + L-Glutamate + H2O (R07613, EC 2.6.1.83). Catalysed by LL-diaminopimelate aminotransferase: DCE79_08925.
(6) LL-2,6-Diaminoheptanedioate <=> meso-2,6-Diaminoheptanedioate (R02735, EC 5.1.1.7). Catalysed by diaminopimelate epimerase: DCE79_08735.
(7) meso-2,6-Diaminoheptanedioate => L-Lysine. meso-2,6-Diaminoheptanedioate <=> L-Lysine + CO2 (R00451, EC 4.1.1.20). Catalysed by diaminopimelate decarboxylase: lysA (DCE79_05470).

Lysine biosynthesis, acetyl-DAP pathway, aspartate => lysine (module M00525, partly present)
(1) L-Aspartate => 4-Phospho-L-aspartate. Reaction R00480 (DCE79_06635), as in step 1 of module M00527.
(2) 4-Phospho-L-aspartate => L-Aspartate 4-semialdehyde. Reaction R02291 (DCE79_04670), as in step 2 of module M00527.
(3) L-Aspartate 4-semialdehyde => (2S,4S)-4-Hydroxy-2,3,4,5-tetrahydrodipicolinate. Reaction R10147 (DCE79_04675), as in step 3 of module M00527.
(4) (2S,4S)-4-Hydroxy-2,3,4,5-tetrahydrodipicolinate => 2,3,4,5-Tetrahydrodipicolinate. Reaction R04198 (DCE79_06155), as in step 4 of module M00527. Alternatively: Reaction R04199 (DCE79_06155), as in step 4 of module M00527.
(5) 2,3,4,5-Tetrahydrodipicolinate => N-Acetyl-L-2-amino-6-oxopimelate. 2,3,4,5-Tetrahydrodipicolinate + Acetyl-CoA + H2O <=> N-Acetyl-L-2-amino-6-oxopimelate + CoA (R04364, EC 2.3.1.89). Catalysed by tetrahydrodipicolinate N-acetyltransferase: dapD (DCE79_03525).
(6) N-Acetyl-L-2-amino-6-oxopimelate => N6-Acetyl-LL-2,6-diaminoheptanedioate. Reaction R04467. No gene is listed for this step.
(7) N6-Acetyl-LL-2,6-diaminoheptanedioate <=> LL-2,6-Diaminoheptanedioate. N6-Acetyl-LL-2,6-diaminoheptanedioate + H2O <=> Acetate + LL-2,6-Diaminoheptanedioate (R02733, EC 3.5.1.47). Catalysed by N-acetyldiaminopimelate deacetylase: DCE79_03530.
(8) LL-2,6-Diaminoheptanedioate <=> meso-2,6-Diaminoheptanedioate. Reaction R02735 (DCE79_08735), as in step 6 of module M00527.
(9) meso-2,6-Diaminoheptanedioate => L-Lysine. Reaction R00451 (lysA), as in step 7 of module M00527.

Lysine biosynthesis, succinyl-DAP pathway, aspartate => lysine (module M00016, partly present)
(1) L-Aspartate => 4-Phospho-L-aspartate. Reaction R00480 (DCE79_06635), as in step 1 of module M00527.
(2) 4-Phospho-L-aspartate => L-Aspartate 4-semialdehyde. Reaction R02291 (DCE79_04670), as in step 2 of module M00527.
(3) L-Aspartate 4-semialdehyde => (2S,4S)-4-Hydroxy-2,3,4,5-tetrahydrodipicolinate. Reaction R10147 (DCE79_04675), as in step 3 of module M00527.
(4) (2S,4S)-4-Hydroxy-2,3,4,5-tetrahydrodipicolinate => 2,3,4,5-Tetrahydrodipicolinate. Reaction R04198 (DCE79_06155), as in step 4 of module M00527. Alternatively: Reaction R04199 (DCE79_06155), as in step 4 of module M00527.
(5) 2,3,4,5-Tetrahydrodipicolinate => N-Succinyl-2-L-amino-6-oxoheptanedioate. Reaction R04365. No gene is listed for this step.
(6) N-Succinyl-2-L-amino-6-oxoheptanedioate <=> N-Succinyl-LL-2,6-diaminoheptanedioate. N-Succinyl-LL-2,6-diaminoheptanedioate + 2-Oxoglutarate <=> N-Succinyl-2-L-amino-6-oxoheptanedioate + L-Glutamate (R04475, EC 2.6.1.17). Catalysed by acetylornithine/N-succinyldiaminopimelate aminotransferase: DCE79_13495.
(7) N-Succinyl-LL-2,6-diaminoheptanedioate => LL-2,6-Diaminoheptanedioate. N-Succinyl-LL-2,6-diaminoheptanedioate + H2O <=> Succinate + LL-2,6-Diaminoheptanedioate (R02734, EC 3.5.1.18). Catalysed by succinyl-diaminopimelate desuccinylase: DCE79_13625.
(8) LL-2,6-Diaminoheptanedioate <=> meso-2,6-Diaminoheptanedioate. Reaction R02735 (DCE79_08735), as in step 6 of module M00527.
(9) meso-2,6-Diaminoheptanedioate => L-Lysine. Reaction R00451 (lysA), as in step 7 of module M00527.

Further reactions
2-Oxoadipate <=> L-2-Aminoadipate. L-2-Aminoadipate + 2-Oxoglutarate <=> 2-Oxoadipate + L-Glutamate (R01939, EC 2.6.1.39). Catalysed by 2-aminoadipate transaminase: DCE79_01910.
L-2-Amino-6-oxoheptanedioate <=> meso-2,6-Diaminoheptanedioate. meso-2,6-Diaminoheptanedioate + NADP+ + H2O <=> L-2-Amino-6-oxoheptanedioate + Ammonia + NADPH + H+ (R02755, EC 1.4.1.16). Catalysed by diaminopimelate dehydrogenase: DCE79_09235.
meso-2,6-Diaminoheptanedioate => UDP-N-acetylmuramoyl-L-alanyl-gamma-D-glutamyl-meso-2,6-diaminopimelate. ATP + UDP-N-acetylmuramoyl-L-alanyl-D-glutamate + meso-2,6-Diaminoheptanedioate <=> ADP + Orthophosphate + UDP-N-acetylmuramoyl-L-alanyl-gamma-D-glutamyl-meso-2,6-diaminopimelate (R02788, EC 6.3.2.13). Catalysed by UDP-N-acetylmuramoyl-L-alanyl-D-glutamate--2,6-diaminopimelate ligase: DCE79_03770.
UDP-N-acetylmuramoyl-L-alanyl-gamma-D-glutamyl-meso-2,6-diaminopimelate => UDP-N-acetylmuramoyl-L-alanyl-D-glutamyl-6-carboxy-L-lysyl-D-alanyl-D-alanine. ATP + UDP-N-acetylmuramoyl-L-alanyl-gamma-D-glutamyl-meso-2,6-diaminopimelate + D-Alanyl-D-alanine <=> ADP + Orthophosphate + UDP-N-acetylmuramoyl-L-alanyl-D-glutamyl-6-carboxy-L-lysyl-D-alanyl-D-alanine (R04617, EC 6.3.2.10). Catalysed by UDP-N-acetylmuramoyl-tripeptide--D-alanyl-D-alanine ligase: DCE79_16965, DCE79_09140, DCE79_09155, DCE79_09165.
L-Homoserine <=> L-Aspartate 4-semialdehyde. L-Homoserine + NAD+ <=> L-Aspartate 4-semialdehyde + NADH + H+ (R01773, EC 1.1.1.3). Catalysed by homoserine dehydrogenase: DCE79_01475.
L-Homoserine <=> L-Aspartate 4-semialdehyde. L-Homoserine + NADP+ <=> L-Aspartate 4-semialdehyde + NADPH + H+ (R01775, EC 1.1.1.3). Catalysed by homoserine dehydrogenase: DCE79_01475.

Compounds on the reference map, across all species
Acetyl-CoA; 2-Oxoglutarate; L-Lysine; L-Aspartate; L-Homoserine; 2-Oxoadipate; L-Aspartate 4-semialdehyde; N6-(L-1,3-Dicarboxypropyl)-L-lysine; LL-2,6-Diaminoheptanedioate; meso-2,6-Diaminoheptanedioate; L-2-Aminoadipate; (R)-2-Hydroxybutane-1,2,4-tricarboxylate; 4-Phospho-L-aspartate; L-2-Amino-6-oxoheptanedioate; 2,3,4,5-Tetrahydrodipicolinate; (Z)-But-1-ene-1,2,4-tricarboxylate; L-2-Aminoadipate 6-semialdehyde; N6-Acetyl-LL-2,6-diaminoheptanedioate; N-Succinyl-LL-2,6-diaminoheptanedioate; N-Succinyl-2-L-amino-6-oxoheptanedioate; UDP-N-acetylmuramoyl-L-alanyl-gamma-D-glutamyl-meso-2,6-diaminopimelate; UDP-N-acetylmuramoyl-L-alanyl-D-glutamyl-6-carboxy-L-lysyl-D-alanyl-D-alanine; alpha-Aminoadipoyl-S-acyl enzyme; N-Acetyl-L-2-amino-6-oxopimelate; L-2-Aminoadipate adenylate; Homoisocitrate; L-Pyrrolysine; LysW-gamma-L-alpha-aminoadipate; LysW-gamma-L-alpha-aminoadipyl 6-phosphate; LysW-gamma-L-alpha-aminoadipate 6-semialdehyde; LysW-gamma-L-lysine; (2S,4S)-4-Hydroxy-2,3,4,5-tetrahydrodipicolinate; (2R,3R)-3-Methylornithine; (2R,3R)-3-Methylornithinyl-N6-lysine; (2R,3R)-3-Methylglutamyl-5-semialdehyde-N6-lysine

Modules complete in this genome
Lysine biosynthesis, DAP dehydrogenase pathway, aspartate => lysine (M00526)
Lysine biosynthesis, DAP aminotransferase pathway, aspartate => lysine (M00527)

Related pathways
Glycolysis / Gluconeogenesis; Citrate cycle (TCA cycle); Alanine, aspartate and glutamate metabolism; Glycine, serine and threonine metabolism; Lysine degradation; Peptidoglycan biosynthesis; Pyruvate metabolism
